A KEGG organism pathway
Organism: Corynebacterium glutamicum ATCC 13032 (Kyowa Hakko) (Prokaryotes > Bacteria > Actinomycetota > Corynebacterium)
Projected from a reference pathway through KEGG orthologs, so not all of it need apply to this organism.

[Reaction sequence 1]
1) L-Glutamate => N-Acetyl-L-glutamate. Acetyl-CoA + L-Glutamate <=> CoA + N-Acetyl-L-glutamate (R00259, EC 2.3.1.1). Catalysed by glutamate N-acetyltransferase / amino-acid N-acetyltransferase: Cgl1395; N-acetylglutamate synthase: Cgl2740.
2) N-Acetyl-L-glutamate => N-Acetyl-L-glutamate 5-phosphate. ATP + N-Acetyl-L-glutamate <=> ADP + N-Acetyl-L-glutamate 5-phosphate (R02649, EC 2.7.2.8). Catalysed by acetylglutamate kinase: Cgl1396.
3) N-Acetyl-L-glutamate 5-phosphate => N-Acetyl-L-glutamate 5-semialdehyde. N-Acetyl-L-glutamate 5-semialdehyde + Orthophosphate + NADP+ <=> N-Acetyl-L-glutamate 5-phosphate + NADPH + H+ (R03443, EC 1.2.1.38). Catalysed by N-acetyl-gamma-glutamyl-phosphate reductase: Cgl1394.
4) N-Acetyl-L-glutamate 5-semialdehyde => N-Acetylornithine. N-Acetylornithine + 2-Oxoglutarate <=> N-Acetyl-L-glutamate 5-semialdehyde + L-Glutamate (R02283, EC 2.6.1.11). Catalysed by acetylornithine/N-succinyldiaminopimelate aminotransferase: Cgl1397.
5) N-Acetylornithine <=> L-Ornithine. N-Acetylornithine + L-Glutamate <=> L-Ornithine + N-Acetyl-L-glutamate (R02282, EC 2.3.1.35). Catalysed by glutamate N-acetyltransferase / amino-acid N-acetyltransferase: Cgl1395.

[Reaction sequence 2]
1) Carbamoyl phosphate + L-Ornithine => L-Citrulline. Carbamoyl phosphate + L-Ornithine <=> Orthophosphate + L-Citrulline (R01398, EC 2.1.3.3). Catalysed by ornithine carbamoyltransferase: Cgl1398.
2) L-Citrulline + L-Aspartate => N-(L-Arginino)succinate. ATP + L-Citrulline + L-Aspartate <=> AMP + Diphosphate + N-(L-Arginino)succinate (R01954, EC 6.3.4.5). Catalysed by argininosuccinate synthase: Cgl1400.
3) N-(L-Arginino)succinate => L-Arginine + Fumarate. N-(L-Arginino)succinate <=> Fumarate + L-Arginine (R01086, EC 4.3.2.1). Catalysed by argininosuccinate lyase: Cgl1401.

[Reaction sequence 3 (genes listed for only part of it)]
1) Ammonia => L-Glutamine. ATP + L-Glutamate + Ammonia <=> ADP + Orthophosphate + L-Glutamine (R00253, EC 6.3.1.2). Catalysed by glutamine synthetase: Cgl2214, Cgl2229.
2) L-Glutamine => Carbamoyl phosphate. 2 ATP + L-Glutamine + HCO3- + H2O <=> 2 ADP + Orthophosphate + L-Glutamate + Carbamoyl phosphate (R00575, EC 6.3.5.5). Catalysed by carbamoyl-phosphate synthase large subunit: Cgl1609; carbamoyl-phosphate synthase small subunit: Cgl1610.
3) Carbamoyl phosphate => L-Citrulline. Reaction R01398 (Cgl1398), as in step 1 of reaction sequence 2.
4) L-Citrulline => N-(L-Arginino)succinate. Reaction R01954 (Cgl1400), as in step 2 of reaction sequence 2.
5) N-(L-Arginino)succinate => L-Arginine. Reaction R01086 (Cgl1401), as in step 3 of reaction sequence 2.
6) L-Arginine => CO2 + Ammonia. Reaction R13308. No gene is listed for this step.

[Further reactions]
L-Glutamate <=> Ammonia. L-Glutamate + NADP+ + H2O <=> 2-Oxoglutarate + Ammonia + NADPH + H+ (R00248, EC 1.4.1.4). Catalysed by glutamate dehydrogenase (NADP+): Cgl2079.
L-Glutamine => Ammonia. L-Glutamine + H2O <=> L-Glutamate + Ammonia (R00256, EC 3.5.1.2, 6.3.5.5). Catalysed by carbamoyl-phosphate synthase large subunit: Cgl1609; carbamoyl-phosphate synthase small subunit: Cgl1610; phosphoribosylformylglycinamidine synthase subunit PurQ / glutaminase: Cgl2589.
Urea => Ammonia + HCO3-. Urea + 2 H2O <=> HCO3- + 2 Ammonia (R13420, EC 3.5.1.5). Catalysed by urease subunit alpha: Cgl0086; urease subunit beta: Cgl0085; urease subunit gamma: Cgl0084.
2-Oxoglutarate => L-Glutamate. L-Alanine + 2-Oxoglutarate <=> Pyruvate + L-Glutamate (R00258, EC 2.6.1.2). Catalysed by alanine-synthesizing transaminase: Cgl2844.

[Compounds on the reference map, across all species]
CO2; Ammonia; L-Glutamate; 2-Oxoglutarate; L-Aspartate; L-Arginine; L-Glutamine; L-Ornithine; Urea; Fumarate; Carbamoyl phosphate; L-Citrulline; N-Acetylornithine; N-Acetyl-L-glutamate; Urea-1-carboxylate; N-Acetyl-L-glutamate 5-semialdehyde; N-(L-Arginino)succinate; N-Acetyl-L-glutamate 5-phosphate; N-Acetyl-L-citrulline; LysW-L-glutamate; LysW-L-glutamyl 5-phosphate; LysW-L-glutamate 5-semialdehyde; LysW-L-ornithine

Name of this pathway: Arginine biosynthesis - Corynebacterium glutamicum ATCC 13032 (Kyowa Hakko)
KEGG pathway cgl00220
Class: Metabolism > Amino acid metabolism

[Modules complete in this genome]
Ornithine biosynthesis, glutamate => ornithine (M00028)
Arginine biosynthesis, ornithine => arginine (M00844)

[Related pathways]
Citrate cycle (TCA cycle); Pyrimidine metabolism; Alanine, aspartate and glutamate metabolism; Arginine and proline metabolism; D-Amino acid metabolism; Nitrogen metabolism
